pyruvate fermentation to ethanol III in an organism or community that the file does not name
Subsystem of agita_genomic (mishakula-group/Dechloromonas_agitata_GSM), a genome-scale metabolic model of an organism or community that the file does not name. It holds 17 reactions and 2 genes.

1. ethanol:NAD+ oxidoreductase, EC 1.1.1.1
   NAD-c0 + Ethanol-c0 ⇌ H+-c0 + NADH-c0 + Acetaldehyde-c0  (cytosol)
   Genes: NZ_KI912532_1_1578478_1579611

2. retinol:NAD+ oxidoreductase, EC 1.1.1.1
   NAD-c0 + Retinol-c0 ⇌ H+-c0 + NADH-c0 + Retinal-c0  (cytosol)
   Genes: NZ_KI912532_1_1578478_1579611

3. Propane-1,3-diol:NAD+ 1-oxidoreductase, EC 1.1.1.202
   H+-c0 + NADH-c0 + Propanal-c0 ⇌ NAD-c0 + Optal-c0  (cytosol)
   Genes: NZ_KI912532_1_1578478_1579611

4. Glycerol:NAD+ oxidoreductase, EC 1.1.1.21, 1.1.1.139
   NAD-c0 + Glycerol-c0 → H+-c0 + NADH-c0 + D-Glyceraldehyde-c0  (cytosol)
   Genes: NZ_KI912532_1_1578478_1579611 or NZ_KI912532_1_2258826_2259962 Closed in the default model.

5. Phenylethylalcohol:NAD+ oxidoreductase, EC 1.1.1.1
   NAD-c0 + 2-phenylethanol-c0 ⇌ H+-c0 + NADH-c0 + alpha-Tolualdehyde-c0  (cytosol)
   Genes: NZ_KI912532_1_1578478_1579611

6. 4-Hydroxyphenylethanol:NAD+ oxidoreductase, EC 1.1.1.1
   NAD-c0 + Tyrosol ⇌ H+-c0 + NADH-c0 + 4-Hydroxyphenylacetaldehyde-c0  (cytosol)
   Genes: NZ_KI912532_1_1578478_1579611

7. rxn03282, EC 1.1.1.1
   NAD-c0 + 5beta-Cholestane-3alpha,7alpha,26-triol ⇌ H+-c0 + NADH-c0 + 3alpha,7alpha-Dihydroxy-5beta-cholestan-26-al  (cytosol)
   Genes: NZ_KI912532_1_1578478_1579611

8. 3,4-dihydroxyphenylethyleneglycol:NAD+ oxidoreductase, EC 1.1.1.1
   NAD-c0 + 3,4-Dihydroxyphenylethyleneglycol-c0 ⇌ H+-c0 + NADH-c0 + 3,4-Dihydroxymandelaldehyde-c0  (cytosol)
   Genes: NZ_KI912532_1_1578478_1579611

9. 3-Methylbutanol:NAD(P) oxidoreductase, EC 1.1.1.1
   NAD-c0 + Isoamyl alcohol-c0 ⇌ H+-c0 + NADH-c0 + 3-Methylbutanal-c0  (cytosol)
   Genes: NZ_KI912532_1_1578478_1579611

10. 1-hydroxymethylnaphthalene:NAD+ oxidoreductase, EC 1.1.1.1
   NAD-c0 + 1-Naphthalenemethanol ⇌ H+-c0 + NADH-c0 + 1-Naphthaldehyde  (cytosol)
   Genes: NZ_KI912532_1_1578478_1579611

11. (2-naphthyl)methanol:NAD+ oxidoreductase, EC 1.1.1.1
   NAD-c0 + (2-Naphthyl)methanol ⇌ H+-c0 + NADH-c0 + 2-Naphthaldehyde  (cytosol)
   Genes: NZ_KI912532_1_1578478_1579611

12. pyruvate ferredoxin oxidoreductase, EC 1.2.7.1
   H+-c0 + CO2-c0 + Acetyl-CoA-c0 + 2 Reducedferredoxin-c0 ⇌ Pyruvate-c0 + CoA-c0 + 2 Oxidizedferredoxin-c0  (cytosol)

13. alcophosphamide:NAD+ oxidoreductase, EC 1.1.1.1
   H+-c0 + NADH-c0 + Aldophosphamide ⇌ NAD-c0 + Alcophosphamide  (cytosol)
   Genes: NZ_KI912532_1_1578478_1579611

14. 2-phenyl-1,3-propanediol monocarbamate:NAD+ oxidoreductase, EC 1.1.1.1
   NAD-c0 + 2-Phenyl-1,3-propanediol monocarbamate ⇌ H+-c0 + NADH-c0 + 3-Carbamoyl-2-phenylpropionaldehyde  (cytosol)
   Genes: NZ_KI912532_1_1578478_1579611

15. 4-hydroxy-5-phenyltetrahydro-1,3-oxazin-2-one:NAD+ oxidoreductase, EC 1.1.1.1
   NAD-c0 + 4-Hydroxy-5-phenyltetrahydro-1,3-oxazin-2-one ⇌ H+-c0 + NADH-c0 + 5-Phenyl-1,3-oxazinane-2,4-dione  (cytosol)
   Genes: NZ_KI912532_1_1578478_1579611

16. trans-3-Chloro-2-propene-1-ol:NAD+ oxidoreductase, EC 1.1.1.1
   NAD-c0 + trans-3-Chloro-2-propene-1-ol ⇌ H+-c0 + NADH-c0 + 3-Chloroallyl aldehyde  (cytosol)
   Genes: NZ_KI912532_1_1578478_1579611

17. cis-3-Chloro-2-propene-1-ol:NAD+ oxidoreductase, EC 1.1.1.1
   NAD-c0 + cis-3-Chloro-2-propene-1-ol ⇌ H+-c0 + NADH-c0 + cis-3-Chloroallyl aldehyde  (cytosol)
   Genes: NZ_KI912532_1_1578478_1579611